Glycine, serine and threonine metabolism in an organism or community that the file does not name
Subsystem of SRR9274935.asm1 (Gibbons-Lab/2021_microbiome_course_data), a genome-scale metabolic model of an organism or community that the file does not name. It holds 8 reactions and 8 genes.
The model file names no subsystems; reactions are grouped by the subsystem or pathway that their identifiers have in BiGG, VMH, KEGG or MetaCyc, so a group may be only a fragment of its pathway.

1. CHOLD3
   Choline + NADP+ -> Betaine aldehyde + H+ + NADPH  (cytosol)
   Genes: k141_19_150 or k141_19_59

2. Betaine-aldehyde dehydrogenase, EC 1.2.1.8
   Betaine aldehyde + H2O + NAD+ -> Glycine betaine + 2 H+ + NADH  (cytosol)

3. DABAAT, EC 2.6.1.76
   L-2,4-Diaminobutanoate + 2-Oxoglutarate + H+ -> L-Aspartate 4-semialdehyde + L-Glutamate  (cytosol)
   Genes: k141_5_14

4. Glycine-cleavage complex, EC 1.4.4.2
   Glycine + H+ + Lipoylprotein S2X -> S Aminomethyldihydrolipoylprotein CH6NS2X + CO2  (cytosol)
   Genes: k141_16_17 or (k141_16_17 and k141_19_105)

5. 2-Oxobutanoate dehydrogenase, cytosolic
   2-Oxobutanoate + CoA + NAD+ -> CO2 + NADH + Propanoyl-CoA  (cytosol)
   Genes: k141_19_105 or k141_53_83

6. SERDA
   L-Serine -> 2-aminoprop-2-enoate + H2O + H+  (cytosol)
   Genes: k141_53_139

7. APDH
   2-aminoprop-2-enoate + H2O + H+ -> Ammonium + Pyruvate  (cytosol)

8. L-serine ammonia-lyase, EC 4.3.1.15, 4.3.1.17, 4.3.1.19
   L-Serine -> H+ + Ammonia + Pyruvate  (cytosol)
   Genes: k141_22_2